Amino sugar and nucleotide sugar metabolism in Caulobacter segnis (strain ATCC 21756 / DSM 7131 / JCM 7823 / NBRC 15250 / LMG 17158 / TK0059)
Subsystem of Path2Models BMID000000141925, a genome-scale metabolic model of Caulobacter segnis (strain ATCC 21756 / DSM 7131 / JCM 7823 / NBRC 15250 / LMG 17158 / TK0059). It holds 41 reactions and 57 genes.
The model assigns no subsystems; reactions are grouped by the KEGG pathway of their KEGG reaction, so a group may be only a fragment of its pathway. Arrows are two-way because the pipeline did not curate directions.

- H(+) + GDP-4-dehydro-6-deoxy-alpha-D-mannose(2-) + NADPH <-> GDP-beta-L-fucose(2-) + NADP(+) in the intracellular. GDP-L-fucose:NADP+ 4-oxidoreductase (3,5-epimerizing) (EC 1.1.1.271), encoded by Cseg_0511. KEGG R05692.
- H(+) + UDP-N-acetyl-3-O-(1-carboxylatovinyl)-alpha-D-glucosamine + NADPH <-> NADP(+) + UDP-N-acetyl-alpha-D-muramate in the intracellular. UDP-N-acetylmuramate:NADP+ oxidoreductase (EC 1.1.1.158), encoded by Cseg_1144 or MetaCyc_GHVG_1165_MONOMER. KEGG R03192.
- H(+) + NADH(2-) + UDP-N-acetyl-3-O-(1-carboxylatovinyl)-alpha-D-glucosamine <-> UDP-N-acetyl-alpha-D-muramate + NAD(+) in the intracellular. UDP-N-acetylmuramate:NADP+ oxidoreductase (EC 1.1.1.158), encoded by Cseg_1144. KEGG R03191.
- H2O + UDP-D-glucose(2-) + 2 NAD(+) <-> 3 H(+) + 2 NADH(2-) + UDP-alpha-D-glucuronate(3-) in the intracellular. UDP-glucose:NAD+ 6-oxidoreductase (EC 1.1.1.22), encoded by Cseg_0087 or Cseg_0502 or MetaCyc_GHVG_88_MONOMER or MetaCyc_GHVG_511_MONOMER. KEGG R00286.
- UDP-alpha-D-galacturonate <-> UDP-alpha-D-glucuronate(3-) in the intracellular. UDP-glucuronate 4-epimerase (EC 5.1.3.6), encoded by Cseg_0088. KEGG R01385.
- H2O + GDP-4-dehydro-6-deoxy-alpha-D-mannose(2-) <-> GDP-alpha-D-mannose in the intracellular. GDP-mannose 4,6-hydro-lyase (GDP-4-dehydro-6-deoxy-D-mannose-forming) (EC 4.2.1.47), encoded by Cseg_0512 or MetaCyc_GHVG_521_MONOMER. KEGG R00888.
- H(+) + GTP + alpha-D-mannose 1-phosphate(2-) <-> diphosphate(3-) + GDP-alpha-D-mannose in the intracellular. GTP:alpha-D-mannose-1-phosphate guanylyltransferase (EC 2.7.7.13), encoded by Cseg_4104 or MetaCyc_GHVG_4162_MONOMER. KEGG R00885.
- H(+) + GDP-alpha-D-mannose + phosphate <-> H(+) + GDP(2-) + alpha-D-mannose 1-phosphate(2-) in the intracellular. GDP:D-mannose-1-phosphate guanylyltransferase (EC 2.7.7.22), encoded by Cseg_4104. KEGG R00883.
- alpha-D-mannose 1-phosphate(2-) <-> D-mannopyranose 6-phosphate(2-) in the intracellular. D-mannose 6-phosphate 1,6-phosphomutase (EC 5.4.2.8), encoded by Cseg_2915 or MetaCyc_GHVG_2957_MONOMER. KEGG R01818.
- 2 H(+) + D-mannopyranose 6-phosphate(2-) + Protein histidine <-> D-mannopyranose + Protein N(pi)-phospho-L-histidine in the intracellular. Protein-N(pai)-phosphohistidine:sugar N(pai)-phosphotransferase (EC 2.7.1.69), encoded by Cseg_0170. KEGG R02630.
- 2 H(+) + N-acetyl-D-glucosamine 6-phosphate + Protein histidine <-> N-acetyl-D-glucosamine + Protein N(pi)-phospho-L-histidine in the intracellular. Protein-N(pai)-phosphohistidine:sugar N(pai)-phosphotransferase (EC 2.7.1.69), encoded by Cseg_3140 or Cseg_3737. KEGG R05199.
- N,N'-diacetylchitobiose + H2O <-> 2 N-acetyl-D-glucosamine in the intracellular. chitobiose N-acetylglucosaminohydrolase (EC 3.2.1.52), encoded by Cseg_1422 or Cseg_3739 or MetaCyc_GHVG_1444_MONOMER or MetaCyc_GHVG_3793_MONOMER. KEGG R00022, R06141.
- H(+) + D-mannopyranose 6-phosphate(2-) + ADP <-> D-mannopyranose + ATP in the intracellular. ATP:D-mannose 6-phosphotransferase (EC 2.7.1.1, 2.7.1.7), encoded by Cseg_0170. KEGG R01326.
- beta-D-fructofuranose 6-phosphate(2-) <-> D-mannopyranose 6-phosphate(2-) in the intracellular. D-mannose-6-phosphate aldose-ketose-isomerase (EC 5.3.1.8), encoded by Cseg_4103 or MetaCyc_GHVG_4161_MONOMER. KEGG R00772, R01819.
- H(+) + diphosphate(3-) + UDP-D-glucose(2-) <-> H(+) + UTP (3-) + alpha-D-glucose 1-phosphate(2-) in the intracellular. UTP:alpha-D-glucose-1-phosphate uridylyltransferase (EC 2.7.7.9), encoded by Cseg_4126. KEGG R00289.
- alpha-D-glucose 6-phosphate(2-) <-> alpha-D-glucose 1-phosphate(2-) in the intracellular. alpha-D-Glucose 1-phosphate 1,6-phosphomutase (EC 5.4.2.10, 5.4.2.2, 5.4.2.5, 5.4.2.6, 5.4.2.8), encoded by Cseg_0080 or Cseg_2915 or MetaCyc_GHVG_81_MONOMER. KEGG R00959.
- alpha-D-galactose 1-phosphate(2-) + UDP-D-glucose(2-) <-> alpha-D-glucose 1-phosphate(2-) + UDP-alpha-D-galactose in the intracellular. UDP-glucose:alpha-D-galactose-1-phosphate uridylyltransferase (EC 2.7.7.12), no gene assigned. KEGG R00955.
- UDP-D-glucose(2-) <-> UDP-alpha-D-galactose in the intracellular. UDP-glucose 4-epimerase (EC 5.1.3.2), encoded by Cseg_0500 or MetaCyc_GHVG_509_MONOMER. KEGG R00291.
- H(+) + diphosphate(3-) + UDP-N-acetyl-alpha-D-glucosamine(2-) <-> H(+) + UTP (3-) + N-acetyl-alpha-D-glucosamine 1-phosphate(2-) in the intracellular. UTP:N-acetyl-alpha-D-glucosamine-1-phosphate uridylyltransferase (EC 2.7.7.23), encoded by Cseg_2953 or MetaCyc_GHVG_2996_MONOMER. KEGG R00416.
- H(+) + CoA + N-acetyl-alpha-D-glucosamine 1-phosphate(2-) <-> acetyl-CoA(4-) + alpha-D-glucosamine 1-phosphate(1-) in the intracellular. Acetyl-CoA:D-glucosamine-1-phosphate N-acetyltransferase (EC 2.3.1.157), encoded by Cseg_2953 or MetaCyc_GHVG_2996_MONOMER. KEGG R05332.
- H(+) + CoA + N-acetyl-D-glucosamine 6-phosphate <-> acetyl-CoA(4-) + 2-ammonio-2-deoxy-D-glucopyranose 6-phosphate(1-) in the intracellular. acetyl-CoA:D-glucosamine-6-phosphate N-acetyltransferase (EC 2.3.1.4), encoded by Cseg_3144 or Cseg_3742. KEGG R02058.
- H(+) + CoA + UDP-2,4-diacetamido-2,4,6-trideoxy-beta-L-altrose <-> acetyl-CoA(4-) + UDP-4-amino-4,6-dideoxy-N-acetyl-beta-L-altrosamine in the intracellular. acetyl-CoA:UDP-4-amino-4,6-dideoxy-N-acetyl-beta-L-altrosamine 4-N-acetyltransferase (EC 2.3.1.202), no gene assigned. KEGG R09842.
- 2-oxoglutarate + UDP-4-amino-4,6-dideoxy-N-acetyl-beta-L-altrosamine <-> UDP-2-acetamido-2,6-dideoxy-beta-L-arabino-hex-4-ulose + L-glutamate in the intracellular. UDP-4-amino-4,6-dideoxy-N-acetyl-beta-L-altrosamine:2-oxoglutarate aminotransferase (EC 2.6.1.92), encoded by MetaCyc_GHVG_187_MONOMER. KEGG R09825.
- UDP-N-acetyl-alpha-D-glucosamine(2-) <-> UDP-2-acetamido-2,6-dideoxy-beta-L-arabino-hex-4-ulose + H2O in the intracellular. UDP-N-acetylglucosamine hydro-lyase (inverting; UDP-2-acetamido-2,6-dideoxy-beta-L-arabino-hexos-4-ulose-forming) (EC 4.2.1.115), encoded by MetaCyc_GHVG_188_MONOMER. KEGG R09697.
- L-glutamine zwitterion + beta-D-fructofuranose 6-phosphate(2-) <-> 2-ammonio-2-deoxy-D-glucopyranose 6-phosphate(1-) + L-glutamate in the intracellular. L-glutamine:D-fructose-6-phosphate isomerase (deaminating) (EC 2.6.1.16), encoded by Cseg_0114 or Cseg_3143 or MetaCyc_GHVG_115_MONOMER or MetaCyc_GHVG_3190_MONOMER. KEGG R00768.
- H2O + N-acetyl-D-glucosamine 6-phosphate <-> acetate + 2-ammonio-2-deoxy-D-glucopyranose 6-phosphate(1-) in the intracellular. N-Acetyl-D-glucosamine-6-phosphate amidohydrolase (EC 3.5.1.25), encoded by Cseg_3144 or Cseg_3742 or MetaCyc_GHVG_3191_MONOMER or MetaCyc_GHVG_3796_MONOMER. KEGG R02059.
- H2O + chitin <-> acetate + chitosan in the intracellular. Chitin amidohydrolase (EC 3.5.1.41), encoded by MetaCyc_GHVG_1109_MONOMER. KEGG R02333.
- alpha-D-glucosamine 1-phosphate(1-) <-> 2-ammonio-2-deoxy-D-glucopyranose 6-phosphate(1-) in the intracellular. D-Glucosamine 1-phosphate 1,6-phosphomutase (EC 5.4.2.10, 5.4.2.2), encoded by Cseg_0113 or MetaCyc_GHVG_114_MONOMER. KEGG R02060.
- H2O + 2-ammonio-2-deoxy-D-glucopyranose 6-phosphate(1-) <-> NH4(+) + beta-D-fructofuranose 6-phosphate(2-) in the intracellular. D-glucosamine-6-phosphate aminohydrolase (ketol isomerizing) (EC 3.5.99.6), encoded by Cseg_0114 or Cseg_3143. KEGG R00765.
- beta-D-fructofuranose 6-phosphate(2-) <-> alpha-D-glucose 6-phosphate(2-) in the intracellular. alpha-D-Glucose 6-phosphate ketol-isomerase (EC 5.3.1.9), encoded by Cseg_3932 or MetaCyc_GHVG_3987_MONOMER. KEGG R02740.
- H(+) + alpha-D-glucose 6-phosphate(2-) + ADP <-> ATP + alpha-D-glucose in the intracellular. ATP:alpha-D-glucose 6-phosphotransferase (EC 2.7.1.1, 2.7.1.2), encoded by Cseg_1376 or Cseg_3984. KEGG R01786.
- an oligophosphate + alpha-D-glucose <-> an oligophosphate + alpha-D-glucose 6-phosphate(2-) in the intracellular. Polyphosphate:D-glucose 6-phosphotransferase (EC 2.7.1.63), encoded by Cseg_1376 or Cseg_3984. KEGG R02189.
- H(+) + ADP + beta-D-fructofuranose 6-phosphate(2-) <-> beta-D-fructofuranose + ATP in the intracellular. ATP:D-fructose 6-phosphotransferase (EC 2.7.1.1, 2.7.1.4), encoded by Cseg_0477 or Cseg_2799. KEGG R00760, R00867.
- H(+) + diphosphate(3-) + CMP-pseudaminate <-> pseudaminate + CTP(3-) in the intracellular. CTP:pseudaminate cytidylyltransferase (EC 2.7.7.81, 2.7.7.-), no gene assigned. KEGG R09843.
- H2O + 2,4-diacetamido-2,4,6-trideoxy-beta-L-altrose + phosphoenolpyruvate <-> pseudaminate + phosphate in the intracellular. phosphoenolpyruvate:2,4-bis(acetylamino)-2,4,6-trideoxy-beta-L-altropyranose transferase (phosphate-hydrolysing, 2,7-acetylamino-transfering, 2-carboxy-2-oxoethyl-forming) (EC 2.5.1.97), encoded by MetaCyc_GHVG_935_MONOMER. KEGG R09841.
- UDP-N-acetyl-alpha-D-glucosamine(2-) + phosphoenolpyruvate <-> UDP-N-acetyl-3-O-(1-carboxylatovinyl)-alpha-D-glucosamine + phosphate in the intracellular. Phosphoenolpyruvate:UDP-N-acetyl-D-glucosamine 1-carboxyvinyl-transferase (EC 2.5.1.7), encoded by Cseg_3133 or MetaCyc_GHVG_3179_MONOMER. KEGG R00660.
- H2O + N-acetyl-alpha-D-mannosamine + phosphoenolpyruvate <-> N-acetylneuraminate + phosphate in the intracellular. phosphoenolpyruvate:N-acetyl-D-mannosamine C-(1-carboxyvinyl)transferase (phosphate-hydrolysing, 2-carboxy-2-oxoethyl-forming) (EC 2.5.1.56, 4.1.3.19), encoded by Cseg_0922. KEGG R01804.
- N-acetyl-D-mannosamine-6-phosphate + H2O + phosphoenolpyruvate <-> N-acetylneuraminate-9-phosphate + phosphate in the intracellular. phosphoenolpyruvate:N-acetyl-D-mannosamine-6-phosphate C-(1-carboxyvinyl)transferase (phosphate-hydrolysing, 2-carboxy-2-oxoethyl-forming) (EC 2.5.1.56, 2.5.1.57), encoded by Cseg_0922 or MetaCyc_GHVG_935_MONOMER. KEGG R04435.
- H2O + UDP-2,4-diacetamido-2,4,6-trideoxy-beta-L-altrose <-> H(+) + UDP + 2,4-diacetamido-2,4,6-trideoxy-beta-L-altrose in the intracellular. UDP-2,4-bis(acetamido)-2,4,6-trideoxy-beta-L-altropyranose hydrolase (EC 3.6.1.57), no gene assigned. KEGG R09834.
- H2O + 1,4-beta-D-Xylan <-> D-xylose + 1,4-beta-D-Xylan in the intracellular. D-xylose xylohydrolase (EC 3.2.1.37), encoded by Cseg_0977 or Cseg_3311. KEGG R01433, R06203.
- H2O + Arabinan <-> L-arabinopyranose + Arabinan in the intracellular. alpha-L-arabinan arabinofuranohydrolase (EC 3.2.1.55), encoded by Cseg_0977 or Cseg_1899 or Cseg_2015. KEGG R01762.

Genes: Cseg_3932, MetaCyc_GHVG_3987_MONOMER, Cseg_0080, Cseg_2915, MetaCyc_GHVG_81_MONOMER, Cseg_1376, Cseg_3984, Cseg_4126, Cseg_0087, Cseg_0502, MetaCyc_GHVG_88_MONOMER, MetaCyc_GHVG_511_MONOMER, Cseg_0170, Cseg_0477, Cseg_2799, Cseg_4103, MetaCyc_GHVG_4161_MONOMER, MetaCyc_GHVG_2957_MONOMER, Cseg_0511, Cseg_0512, MetaCyc_GHVG_521_MONOMER, Cseg_4104, MetaCyc_GHVG_4162_MONOMER, Cseg_0500, MetaCyc_GHVG_509_MONOMER, Cseg_0114, Cseg_3143, MetaCyc_GHVG_115_MONOMER, MetaCyc_GHVG_3190_MONOMER, Cseg_0977, Cseg_3311, Cseg_0088, Cseg_2953, MetaCyc_GHVG_2996_MONOMER, Cseg_3144, Cseg_3742, MetaCyc_GHVG_3191_MONOMER, MetaCyc_GHVG_3796_MONOMER, Cseg_0113, MetaCyc_GHVG_114_MONOMER, Cseg_3133, MetaCyc_GHVG_3179_MONOMER, Cseg_1144, MetaCyc_GHVG_1165_MONOMER, Cseg_0922, Cseg_1422, Cseg_3739, MetaCyc_GHVG_1444_MONOMER, MetaCyc_GHVG_3793_MONOMER, Cseg_3140, Cseg_3737, Cseg_1899, Cseg_2015, MetaCyc_GHVG_935_MONOMER, MetaCyc_GHVG_1109_MONOMER, MetaCyc_GHVG_187_MONOMER, MetaCyc_GHVG_188_MONOMER